One subsystem of Generated by homology with MetaCyc database (JunGeng/Microbiota-D3), a genome-scale metabolic model of Lachnospiraceae bacterium: 4 reactions and 6 genes.

reaction | equation | compartment | EC | gene rule | PMID
butanol dehydrogenase;butyraldehyde reductase | butan-1-ol + NAD+ <-> butan-1-al + NADH + H+ | system | - | WP_009254619.1 or WP_009255535.1 | -
acetyl-CoA C-acetyltransferase;acetoacetyl-CoA thiolase;acetyl-CoA acetyltransferase;acetoacetyl-CoA beta-ketothiolase | 2 acetyl-CoA <-> acetoacetyl-CoA + CoA | system | 2.3.1.9 | WP_009254800.1 or WP_016360081.1 | -
(S)-3-hydroxybutyryl-CoA dehydrogenase;hydroxybutyryl-coA dehydrogenase;(S)-3-hydroxybutanoyl-CoA dehydrogeanse | NAD+ + (S)-3-hydroxybutanoyl-CoA <-> acetoacetyl-CoA + NADH + H+ | system | 1.1.1.35 | WP_009255232.1 | -
crotonyl-CoA hydratase;(S)-3-hydroxybutanoyl-CoA hydratase;crotonase;(S)-3-hydroxybutanoyl-CoA hydro-lyase (crotonoyl-CoA-forming);3-hydroxybutyryl-CoA dehydratase | (S)-3-hydroxybutanoyl-CoA <-> crotonyl-CoA + H2O | system | 4.2.1.150 | WP_009255233.1 | -

Genes: WP_009254619.1, WP_009255535.1, WP_009254800.1, WP_016360081.1, WP_009255233.1, WP_009255232.1

Subsystem: pyruvate fermentation to butanol II (engineered)